One subsystem of 2702.151 (emmamglass/bacterialvaginosis_interactions), a genome-scale metabolic model of Gardnerella vaginalis: 4 reactions and 2 genes.
The model file names no subsystems; reactions are grouped by the subsystem or pathway that their identifiers have in BiGG, VMH, KEGG or MetaCyc, so a group may be only a fragment of its pathway.
Gene identifiers with a prefix, such as gva:HMPREF0424_0214, appear to be sequence matches in KEGG and can belong to other species.

- Pyridoxol + NADP <=> Pyridoxal + NADPH + H+ in the cytosol. PYRIDOXINE-4-DEHYDROGENASE-RXN (EC 1.1.1.65), encoded by gva:HMPREF0424_0214.
- ATP + Pyridoxal <=> ADP + Pyridoxal phosphate + H+ in the cytosol. ATP:pyridoxal 5'-phosphotransferase (EC 2.7.1.35), no gene assigned.
- 4-(Phosphonooxy)-threonine + H2O => 4-Hydroxy-L-threonine + Phosphate in the cytosol. O-Phospho-4-hydroxy-L-threonine phospho-lyase (adding water) (EC 4.2.3.1), encoded by gva:HMPREF0424_1019.
- L-Glutamine + Glyceraldehyde3-phosphate + D-Ribulose5-phosphate => Pyridoxal phosphate + 3 H2O + Phosphate + L-Glutamate + H+ in the cytosol. Pyridoxal 5-Phosphate Synthase, no gene assigned.

Subsystem: Vitamin B6 metabolism